Sulfur metabolism in Aeromonas media WS
Subsystem of AGORA 1.03 Aeromonas media WS, a genome-scale metabolic model of Aeromonas media WS. It holds 4 reactions and 7 genes.

- ATP + GTP + Water + sulfate => 5-adenylyl sulfate(2-) + GDP + hydrogenphosphate + Diphosphate in the cytosol. Sulfate adenyltransferase (EC 2.7.7.4), encoded by (g.239700.CDS.2008 or g.239700.CDS.3152) and (g.239700.CDS.3034 or g.239700.CDS.2824).
- hydrogen cyanide + thiosulfate(2-) <=> proton + Sulfite + thiocyanate in the cytosol. Thiosulfate Sulfurtransferase, encoded by g.239700.CDS.1959.
- Water + Phosphoadenosine phosphosulfate + Reduced thioredoxin => AMP + 2 proton + hydrogenphosphate + Sulfite + Oxidized thioredoxin in the cytosol. AMP,sulfite:thioredoxin-disulfide oxidoreductase(adenosine-5-phosphosulfate-forming), encoded by g.239700.CDS.343 and unknown gene.
- proton + Nicotinamide adenine dinucleotide phosphate - reduced + Oxidized thioredoxin <=> Nicotinamide adenine dinucleotide phosphate + Reduced thioredoxin in the cytosol. Thioredoxin reductase (EC 1.8.1.9), encoded by g.239700.CDS.908.